CMP-3-deoxy-D-manno-octulosonate biosynthesis in an organism or community that the file does not name
Subsystem of Muricauda_eckloniae (AuReMe/HoloInteract), a genome-scale metabolic model of an organism or community that the file does not name. It holds 5 reactions and 5 genes.
The model file names no subsystems; reactions are grouped by the subsystem or pathway that their identifiers have in BiGG, VMH, KEGG or MetaCyc, so a group may be only a fragment of its pathway.

reaction | equation | compartment | EC | gene rule | PMID
DARAB5PISOM-RXN: D-Arabinose-5-phosphate ketol-isomerase | D-ribulose 5-phosphate => aldehydo-D-arabinose 5-phosphate | cytosol | - | BSI__Clin_U_DA1__k141_137024_179 | -
RXN-16804 | aldehydo-D-arabinose 5-phosphate <=> D-arabinofuranose 5-phosphate | cytosol | - | - | -
KDO-8PSYNTH-RXN: 2-Dehydro-3-deoxy-D-octonate-8-phosphate | D-arabinofuranose 5-phosphate + H2O + phosphoenolpyruvate => 3-deoxy-D-manno-octulosonate 8-phosphate + phosphate | cytosol | - | (BSI__Clin_U_DA1__k141_194361_268) or (BSI__Clin_U_DA1__k141_194361_193) | -
KDO-8PPHOSPHAT-RXN: 3-Deoxy-D-manno-octulosonate-8-phosphate 8-phosphohydrolase | 3-deoxy-D-manno-octulosonate 8-phosphate + H2O => 3-deoxy-α-D-manno-2-octulosonate + phosphate | cytosol | - | BSI__Clin_U_DA1__k141_17063_97 | -
CPM-KDOSYNTH-RXN: CTP:3-deoxy-D-manno-octulosonate cytidylyltransferase | 3-deoxy-α-D-manno-2-octulosonate + CTP => CMP-3-deoxy-β-D-manno-octulosonate + diphosphate | cytosol | - | BSI__Clin_U_DA1__k141_156287_33 | -